One subsystem of I48 (AGStecher/OMM12-Resource), a genome-scale metabolic model of Bacteroides caecimuris: 26 reactions and 2 genes.

1. Adenosine 5'-monophosphate phosphohydrolase, EC 3.1.3.5
   H2O + AMP → Phosphate + Adenosine  (cytosol)
   Genes: QQR18680_1

2. Adenosine:phosphate alpha-D-ribosyltransferase, EC 2.4.2.1
   Phosphate + Adenosine ⇌ Adenine + Ribose 1-phosphate  (cytosol)
   Genes: QQR16401_1

3. Deoxyadenosine:orthophosphate ribosyltransferase, EC 2.4.2.1
   Phosphate + Deoxyadenosine ⇌ Adenine + deoxyribose-1-phosphate  (cytosol)
   Genes: QQR16401_1

4. Deoxyguanosine:orthophosphate ribosyltransferase, EC 2.4.2.1
   Phosphate + Deoxyguanosine ⇌ Guanine + deoxyribose-1-phosphate  (cytosol)
   Genes: QQR16401_1

5. guanosine:phosphate alpha-D-ribosyltransferase, EC 2.4.2.1
   Phosphate + Guanosine ⇌ Ribose 1-phosphate + Guanine  (cytosol)
   Genes: QQR16401_1

6. inosine:phosphate alpha-D-ribosyltransferase, EC 2.4.2.1
   Phosphate + Inosine ⇌ Ribose 1-phosphate + HYXN  (cytosol)
   Genes: QQR16401_1

7. Deoxyinosine:orthophosphate ribosyltransferase, EC 2.4.2.1
   Phosphate + Deoxyinosine ⇌ HYXN + deoxyribose-1-phosphate  (cytosol)
   Genes: QQR16401_1

8. deoxyuridine:orthophosphate 2-deoxy-D-ribosyltransferase, EC 2.4.2.1
   Phosphate + Deoxyuridine ⇌ Uracil + deoxyribose-1-phosphate  (cytosol)
   Genes: QQR16401_1

9. purine-nucleoside:phosphate ribosyltransferase, EC 2.4.2.1
   Phosphate + Nebularine ⇌ Ribose 1-phosphate + Purine  (cytosol)
   Genes: QQR16401_1

10. Cytidine-5'-monophosphate phosphohydrolase, EC 3.1.3.5
   H2O + CMP → Phosphate + Cytidine  (cytosol)
   Genes: QQR18680_1

11. Uridine 5'-monophosphate phosphohydrolase, EC 3.1.3.5
   H2O + UMP → Phosphate + Uridine  (cytosol)
   Genes: QQR18680_1

12. Inosine 5'-monophosphate phosphohydrolase, EC 3.1.3.5
   H2O + IMP → Phosphate + Inosine  (cytosol)
   Genes: QQR18680_1

13. Guanosine 5'-monophosphate phosphohydrolase, EC 3.1.3.5
   H2O + GMP → Phosphate + Guanosine  (cytosol)
   Genes: QQR18680_1

14. Thymidylate 5'-phosphohydrolase, EC 3.1.3.5
   H2O + dTMP → Phosphate + Thymidine  (cytosol)
   Genes: QQR18680_1

15. 2'-Deoxycytidine 5'-monophosphate phosphohydrolase, EC 3.1.3.5
   H2O + dCMP → Phosphate + Deoxycytidine  (cytosol)
   Genes: QQR18680_1

16. 2'-Deoxyguanosine 5'-monophosphate phosphohydrolase, EC 3.1.3.5
   H2O + dGMP → Phosphate + Deoxyguanosine  (cytosol)
   Genes: QQR18680_1

17. 2'-Deoxyadenosine 5'-monophosphate phosphohydrolase, EC 3.1.3.5
   H2O + dAMP → Phosphate + Deoxyadenosine  (cytosol)
   Genes: QQR18680_1

18. 2'-Deoxyuridine 5'-monophosphate phosphohydrolase, EC 3.1.3.5
   H2O + dUMP → Phosphate + Deoxyuridine  (cytosol)
   Genes: QQR18680_1

19. Nicotinamide ribonucleotide phosphohydrolase, EC 3.1.3.5
   H2O + Nicotinamide ribonucleotide → Phosphate + N-Ribosylnicotinamide  (cytosol)
   Genes: QQR18680_1

20. N-Ribosylnicotinamide:orthophosphate ribosyltransferase, EC 2.4.2.1
   Phosphate + N-Ribosylnicotinamide → H+ + Ribose 1-phosphate + Nicotinamide  (cytosol)
   Genes: QQR16401_1

21. Xanthosine 5'-phosphate phosphohydrolase, EC 3.1.3.5
   H2O + XMP → Phosphate + Xanthosine  (cytosol)
   Genes: QQR18680_1

22. Xanthosine:orthophosphate ribosyltransferase, EC 2.4.2.1
   Phosphate + Xanthosine → Ribose 1-phosphate + XAN  (cytosol)
   Genes: QQR16401_1

23. Nicotinate D-ribonucleotide phosphohydrolase, EC 3.1.3.5
   H2O + Nicotinate ribonucleotide → Phosphate + Nicotinate D-ribonucleoside  (cytosol)
   Genes: QQR18680_1

24. Nicotinate D-ribonucleoside:orthophosphate ribosyltransferase, EC 2.4.2.1
   Phosphate + Nicotinate D-ribonucleoside → H+ + Ribose 1-phosphate + Niacin  (cytosol)
   Genes: QQR16401_1

25. 5'-ribonucleotide phosphohydrolase, EC 3.1.3.5
   H2O + 5'-Ribonucleotide → H+ + Phosphate + Ribonucleoside  (cytosol)
   Genes: QQR18680_1

26. 5'-nucleotidase (dIMP), EC 3.1.3.5
   H2O + dIMP → Phosphate + Deoxyinosine  (cytosol)
   Genes: QQR18680_1

Subsystem: guanosine nucleotides degradation III